One subsystem of iECD_1391 (hscotthinton/COBRA-Matlab_Metabolic_Modeling_Course), a genome-scale metabolic model of an organism or community that the file does not name: 141 reactions and 79 genes.

reaction | equation | compartment | EC | gene rule | PMID
2',3'-cyclic-nucleotide phosphodiesterase (UMP) (periplasm) | 2',3'-Cyclic UMP + H2O => H+ + 3'-UMP | periplasm | 3.1.4.16 | ECD_04085 | -
3'-nucleotidase (UMP) (periplasm) | H2O + 3'-UMP => Phosphate + Uridine | periplasm | 3.1.3.6 | ECD_04085 | -
2',3'-cyclic-nucleotide phosphodiesterase (CMP) (periplasm) | 2',3'-Cyclic CMP + H2O => H+ + 3'-cmp | periplasm | 3.1.4.16 | ECD_04085 | -
3'-nucleotidase (CMP) (periplasm) | 3'-cmp + H2O => Phosphate + Cytidine | periplasm | 3.1.3.6 | ECD_04085 | -
2',3'-cyclic-nucleotide phosphodiesterase (AMP) (periplasm) | 2',3'-Cyclic AMP + H2O => H+ + 3'-AMP | periplasm | 3.1.4.16 | ECD_04085 | -
3'-nucleotidase (AMP) (periplasm) | H2O + 3'-AMP => Phosphate + Adenosine | periplasm | 3.1.3.6 | ECD_04085 | -
2',3'-cyclic-nucleotide phosphodiesterase (GMP) (periplasm) | 2',3'-Cyclic GMP + H2O => H+ + 3'-GMP | periplasm | 3.1.4.16 | ECD_04085 | -
3'-nucleotidase (GMP) (periplasm) | 3'-GMP + H2O => Phosphate + Guanosine | periplasm | 3.1.3.6 | ECD_04085 | -
adenylate kinase | ATP + AMP <=> 2 ADP | cytoplasm | 2.7.4.3 | ECD_00425 | -
adentylate kinase (GTP) | GTP + AMP <=> GDP + ADP | cytoplasm | 2.7.4.10, 2.7.4.4 | ECD_00425 | -
adenylate cyclase | ATP => Diphosphate + cAMP | cytoplasm | 4.6.1.1 | ECD_03681 | -
3',5'-cyclic-nucleotide phosphodiesterase | H2O + cAMP => AMP + H+ | cytoplasm | 3.1.4.17, 3.1.4.53 | ECD_01447 | -
ADPribose diphosphatase | ADPribose + H2O => alpha-D-Ribose 5-phosphate + AMP + 2 H+ | cytoplasm | 3.6.1.13 | ECD_03249 or ECD_02906 | -
AMP nucleosidase | H2O + AMP => Adenine + alpha-D-Ribose 5-phosphate | cytoplasm | 3.2.2.4 | ECD_01894 | -
adenine deaminase | Adenine + H2O + H+ => Ammonium + Hypoxanthine | cytoplasm | 3.5.4.2 | ECD_03549 | -
hypoxanthine dehydrogenase | H2O + Nicotinamide adenine dinucleotide + Hypoxanthine => Nicotinamide adenine dinucleotide - reduced + H+ + Xanthine | cytoplasm | 1.17.1.4 | ECD_02699 and ECD_02700 and ECD_02701 | -
xanthine dehydrogenase | Nicotinamide adenine dinucleotide + Xanthine + H2O => Urate + Nicotinamide adenine dinucleotide - reduced + H+ | cytoplasm | 1.17.1.4 | ECD_02699 and ECD_02700 and ECD_02701 | -
xanthine phosphoribosyltransferase | Xanthine + 5-Phospho-alpha-D-ribose 1-diphosphate => Diphosphate + Xanthosine 5'-phosphate | cytoplasm | 2.4.2.22, 2.4.2.8 | ECD_00233 | -
5'-nucleotidase (XMP) | H2O + Xanthosine 5'-phosphate => Xanthosine + Phosphate | cytoplasm | 3.1.3.5 | ECD_02594 | -
Xanthosine hydrolase | Xanthosine + H2O => D-Ribose + Xanthine | cytoplasm | 3.2.2.1 | ECD_00034 | -
purine nucleoside phosphorylase Xanthosine | Xanthosine + Phosphate <=> alpha-D-Ribose 1-phosphate + Xanthine | cytoplasm | 2.4.2.-, 2.4.2.1 | xapA | -
purine-nucleoside phosphorylase (Adenosine) | Phosphate + Adenosine <=> alpha-D-Ribose 1-phosphate + Adenine | cytoplasm | 2.4.2.1 | ECD_04260 | -
adenine phosphoribosyltransferase | Adenine + 5-Phospho-alpha-D-ribose 1-diphosphate => Diphosphate + AMP | cytoplasm | 2.4.2.7, 2.4.2.8 | ECD_00420 | -
purine-nucleoside phosphorylase (Deoxyadenosine) | Deoxyadenosine + Phosphate <=> Adenine + 2-Deoxy-D-ribose 1-phosphate | cytoplasm | 2.4.2.1 | ECD_04260 | -
deoxyuridine phosphorylase | Phosphate + Deoxyuridine <=> Uracil + 2-Deoxy-D-ribose 1-phosphate | cytoplasm | 2.4.2.1, 2.4.2.2, 2.4.2.3 | ECD_04258 or ECD_04260 | -
purine-nucleoside phosphorylase (Deoxyguanosine) | Deoxyguanosine + Phosphate <=> Guanine + 2-Deoxy-D-ribose 1-phosphate | cytoplasm | 2.4.2.1, 2.4.2.4 | ECD_04260 | -
purine-nucleoside phosphorylase (Deoxyinosine) | Deoxyinosine + Phosphate <=> Hypoxanthine + 2-Deoxy-D-ribose 1-phosphate | cytoplasm | 2.4.2.1, 2.4.2.4 | ECD_04260 | -
thymidine phosphorylase | Thymidine + Phosphate <=> 2-Deoxy-D-ribose 1-phosphate + Thymine | cytoplasm | 2.4.2.2, 2.4.2.4 | ECD_04258 | -
hypoxanthine phosphoribosyltransferase (Hypoxanthine) | 5-Phospho-alpha-D-ribose 1-diphosphate + Hypoxanthine => Diphosphate + IMP | cytoplasm | 2.4.2.8 | ECD_00233 or ECD_00124 | -
5'-nucleotidase (IMP) | H2O + IMP => Inosine + Phosphate | cytoplasm | 3.1.3.5, 3.1.3.99 | ECD_02594 | -
Inosine hydrolase | Inosine + H2O => D-Ribose + Hypoxanthine | cytoplasm | 3.2.2.1, 3.2.2.2, 3.2.2.8 | ECD_00034 | -
purine-nucleoside phosphorylase (Inosine) | Phosphate + Inosine <=> alpha-D-Ribose 1-phosphate + Hypoxanthine | cytoplasm | 2.4.2.1, 2.4.2.15 | ECD_04260 | -
purine-nucleoside phosphorylase (Guanosine) | Guanosine + Phosphate <=> Guanine + alpha-D-Ribose 1-phosphate | cytoplasm | 2.4.2.1, 2.4.2.15 | ECD_04260 | -
guanine deaminase | Guanine + H2O + H+ => Ammonium + Xanthine | cytoplasm | 3.5.4.3 | ECD_02716 | -
guanine phosphoribosyltransferase | Guanine + 5-Phospho-alpha-D-ribose 1-diphosphate => Diphosphate + GMP | cytoplasm | 2.4.2.22, 2.4.2.7, 2.4.2.8 | ECD_00233 or ECD_00124 | -
guanylate kinase (GMP:ATP) | ATP + GMP <=> GDP + ADP | cytoplasm | 2.7.4.8 | ECD_03505 | -
5'-nucleotidase (GMP) | H2O + GMP => Guanosine + Phosphate | cytoplasm | 3.1.3.5 | ECD_02594 | -
guanosine kinase | Guanosine + ATP => ADP + GMP + H+ | cytoplasm | 2.7.1.73 | ECD_00428 | -
pyrimidine-nucleoside phosphorylase (uracil) | Phosphate + Uridine <=> Uracil + alpha-D-Ribose 1-phosphate | cytoplasm | 2.4.2.2, 2.4.2.3 | ECD_03718 | -
dihydrouracil dehydrogenase (NAD) | Nicotinamide adenine dinucleotide + 5,6-dihydrouracil <=> Uracil + Nicotinamide adenine dinucleotide - reduced + H+ | cytoplasm | 1.3.1.1 | ECD_02076 and ECD_02075 | -
pyrimidine oxygenase | O2 + Nicotinamide adenine dinucleotide - reduced + H+ + Uracil => Ureidoacrylate peracid + Nicotinamide adenine dinucleotide | cytoplasm | - | ECD_01015 and ECD_01010 | -
peroxyureidoacrylate hydrolase | H2O + Ureidoacrylate peracid => Peroxyaminoacrylate + Carbamate + H+ | cytoplasm | 3.5.1.110 | ECD_01014 | -
carbamate deaminase | Carbamate + 2 H+ => Ammonium + CO2 | cytoplasm | 3.5.1.110, 4.2.1.104 | none (spontaneous) | -
peroxyaminoacrylate reductase | Peroxyaminoacrylate + Nicotinamide adenine dinucleotide - reduced => Nicotinamide adenine dinucleotide + H2O + 3-Aminoacrylate | cytoplasm | - | ECD_01013 | -
3-aminoacrylate hydrolase | 3-Aminoacrylate + H2O + H+ => Ammonium + Malonate semialdehyde | cytoplasm | 3.5.1.- | ECD_01012 | -
malonic semialdehyde reductase | Nicotinamide adenine dinucleotide phosphate - reduced + Malonate semialdehyde + H+ => Nicotinamide adenine dinucleotide phosphate + 3-Hydroxypropanoate | cytoplasm | 1.1.1.-, 1.1.1.298 | ECD_01011 or ECD_01498 | -
uracil phosphoribosyltransferase | Uracil + 5-Phospho-alpha-D-ribose 1-diphosphate => Diphosphate + UMP | cytoplasm | 2.4.2.9 | ECD_02390 | -
5'-nucleotidase (UMP) | UMP + H2O => Phosphate + Uridine | cytoplasm | 3.1.3.5 | ECD_02594 or ECD_04249 | -
uridine kinase (GTP:Uridine) | Uridine + GTP => GDP + UMP + H+ | cytoplasm | 2.7.1.48 | ECD_01972 | -
UMP kinase | ATP + UMP <=> UDP + ADP | cytoplasm | 2.7.4.14, 2.7.4.22, 2.7.4.4 | ECD_00914 or ECD_00169 | -
insosine kinase | ATP + Inosine => ADP + IMP + H+ | cytoplasm | 2.7.1.73 | ECD_00428 | -
Ap4A synthetase | 2 ATP + H+ => Diphosphate + P1,P4-Bis(5'-adenosyl) tetraphosphate | cytoplasm | 2.7.7 | ECD_04000 | -
Ap4A hydrolase | H2O + P1,P4-Bis(5'-adenosyl) tetraphosphate => 2 ADP + 2 H+ | cytoplasm | 3.6.1.41 | ECD_00053 | -
Ap5A hydrolase | P1,P5-Bis(5'-adenosyl) pentaphosphate + H2O => ATP + ADP + 2 H+ | cytoplasm | 3.6.1.61 | ECD_00053 | -
ATP amine hydrolysis (spontaneous) | ATP + H2O + H+ => ITP + Ammonium | cytoplasm | 3.5.4.17, 3.5.4.18 | none (spontaneous) | -
adentylate kinase (ITP) | ITP + AMP <=> ADP + IDP | cytoplasm | - | ECD_00425 | -
nucleoside-triphosphatase (ITP) | ITP + H2O => Phosphate + IDP + H+ | cytoplasm | 3.6.1, 3.6.1.5 | ECD_04031 or ECD_04270 | -
Nucleoside triphosphate pyrophosphorylase (itp) | ITP + H2O => Diphosphate + IMP + H+ | cytoplasm | 3.6.1.-, 3.6.1.8, 3.6.1.9 | ECD_02784 | -
CMP nucleosidase | CMP + H2O => Cytosine + alpha-D-Ribose 5-phosphate | cytoplasm | 3.2.2.10 | - | -
Cytosine deaminase | H2O + Cytosine + H+ => Ammonium + Uracil | cytoplasm | 3.5.4.1 | ECD_00291 | -
cytidylate kinase (CMP) | ATP + CMP <=> CDP + ADP | cytoplasm | 2.7.4.14, 2.7.4.25 | ECD_00914 | -
nucleoside-diphosphate kinase (ATP:CDP) | ATP + CDP <=> ADP + CTP | cytoplasm | 2.7.4.6 | ECD_02410 or ECD_00425 | -
nucleoside-triphosphatase (CTP) | H2O + CTP => Phosphate + CDP + H+ | cytoplasm | 3.6.1.15, 3.6.1.5 | ECD_04031 | -
ribonucleoside-diphosphate reductase (CDP) | CDP + Reduced thioredoxin => dCDP + H2O + Oxidized thioredoxin | cytoplasm | 1.17.4.1 | ((ECD_02160 and ECD_02161) and ECD_03659) or ((ECD_02160 and ECD_02161) and ECD_02476) | -
cytidylate kinase (dCMP) | ATP + dCMP <=> ADP + dCDP | cytoplasm | 2.7.4.13, 2.7.4.14, 2.7.4.25 | ECD_00914 | -
nucleoside-diphosphate kinase (ATP:dCDP) | dCDP + ATP <=> dCTP + ADP | cytoplasm | 2.7.4.6 | ECD_00425 or ECD_02410 | -
dCTP deaminase | H2O + dCTP + H+ => Ammonium + dUTP | cytoplasm | 3.5.4.13 | ECD_01971 | -
dUTP diphosphatase | H2O + dUTP => Diphosphate + H+ + dUMP | cytoplasm | 3.6.1.-, 3.6.1.23, 3.6.1.9 | ECD_03497 or ECD_02177 | -
5'-nucleotidase (dUMP) | H2O + dUMP => Phosphate + Deoxyuridine | cytoplasm | 3.1.3.5, 3.1.3.89 | ECD_02216 or ECD_02594 or ECD_04249 | -
deoxyuridine kinase (ATP:Deoxyuridine) | ATP + Deoxyuridine => H+ + ADP + dUMP | cytoplasm | 2.7.1.145, 2.7.1.21 | ECD_01214 | -
thymidylate synthase | 5,10-Methylenetetrahydrofolate + dUMP => 7,8-Dihydrofolate + dTMP | cytoplasm | 2.1.1.45 | ECD_02675 | -
dTMP kinase | ATP + dTMP <=> dTDP + ADP | cytoplasm | 2.7.4.12, 2.7.4.13, 2.7.4.9 | ECD_01094 | -
nucleoside-diphosphate kinase (ATP:dTDP) | ATP + dTDP <=> dTTP + ADP | cytoplasm | 2.7.4.6 | ECD_00425 or ECD_02410 | -
Nucleoside triphosphate pyrophosphorylase (dttp) | dTTP + H2O => Diphosphate + dTMP + H+ | cytoplasm | 3.6.1.19, 3.6.1.9 | ECD_02626 or ECD_02177 | -
5'-nucleotidase (dTMP) | H2O + dTMP => Phosphate + Thymidine | cytoplasm | 3.1.3.35, 3.1.3.5, 3.1.3.89 | ECD_02216 or ECD_02594 or ECD_04249 | -
thymidine kinase (ATP:thymidine) | ATP + Thymidine => H+ + ADP + dTMP | cytoplasm | 2.7.1.145, 2.7.1.21 | ECD_01214 | -
uridylate kinase dUMP | ATP + dUMP <=> ADP + dUDP | cytoplasm | 2.7.4.13, 2.7.4.4, 2.7.4.9 | ECBD_3448 | -
nucleoside-diphosphate kinase (ATP:dUDP) | ATP + dUDP <=> ADP + dUTP | cytoplasm | 2.7.4.6 | ECD_02410 or ECD_00425 | -
Nucleoside triphosphate pyrophosphorylase (dctp) | H2O + dCTP => dCMP + Diphosphate + H+ | cytoplasm | 3.6.1.12, 3.6.1.65, 3.6.1.9 | ECD_02626 or ECD_02177 or ECD_01728 | -
5'-nucleotidase (dCMP) | dCMP + H2O => Phosphate + Deoxycytidine | cytoplasm | 3.1.3.5, 3.1.3.89 | ECD_02594 or ECD_02216 | -
deoxycytidine deaminase | Deoxycytidine + H2O + H+ => Ammonium + Deoxyuridine | cytoplasm | 3.5.4.5 | ECD_02072 | -
ribonucleoside-diphosphate reductase (CDP) (glutaredoxin) | CDP + glutaredoxin (reduced) => dCDP + H2O + glutaredoxin (oxidized) | cytoplasm | - | (ECD_00854 and (ECD_02531 and ECD_02532)) or (ECD_03468 and (ECD_02531 and ECD_02532)) or (ECD_01624 and (ECD_02531 and ECD_02532)) or (ECD_01060 and (ECD_02531 and ECD_02532)) | -
Nucleoside triphosphate pyrophosphorylase (ctp) | H2O + CTP => CMP + Diphosphate + H+ | cytoplasm | 3.6.1.65, 3.6.1.8, 3.6.1.9 | ECD_01728 or ECD_02626 | -
ribonucleoside-triphosphate reductase (CTP) (flavodoxin) | CTP + 2 H+ + 2 Flavodoxin reduced => dCTP + H2O + 2 flavodoxin semi oxidized | cytoplasm | - | (ECD_00641 and ECD_03809 and ECD_04106 and ECD_04105) or (ECD_02727 and ECD_03809 and ECD_04106 and ECD_04105) or (ECD_00641 and ECD_04106) or (ECD_02727 and ECD_04106) | -
Gp4G hydrolase | H2O + P1,P4-Bis(5'-guanosyl) tetraphosphate => 2 GDP + 2 H+ | cytoplasm | - | ECD_00053 | -
GTP amine hydrolysis (spontaneous) | H2O + GTP + H+ => XTP + Ammonium | cytoplasm | - | none (spontaneous) | -
nucleoside-triphosphatase (XTP) | XTP + H2O => Phosphate + XDP + H+ | cytoplasm | 3.6.1 | ECD_04270 | -
Nucleoside triphosphate pyrophosphorylase (xtp) | XTP + H2O => Diphosphate + Xanthosine 5'-phosphate + H+ | cytoplasm | 3.6.1.-, 3.6.1.66 | ECD_02784 | -
guanylate cyclase | GTP => 3',5'-Cyclic GMP + Diphosphate | cytoplasm | 4.6.1.1, 4.6.1.2 | - | -
3',5'-cyclic-nucleotide phosphodiesterase | 3',5'-Cyclic GMP + H2O => GMP + H+ | cytoplasm | 3.1.4.17, 3.1.4.35 | ECD_01447 | -
nucleoside-diphosphate kinase (ATP:GDP) | GDP + ATP <=> ADP + GTP | cytoplasm | 2.7.4.6 | ECD_00425 or ECD_02410 | -
nucleoside-diphosphate kinase (ATP:UDP) | UDP + ATP <=> UTP + ADP | cytoplasm | 2.7.4.6 | ECD_00425 or ECD_02410 | -
Nucleoside triphosphate pyrophosphorylase (utp) | UTP + H2O => Diphosphate + UMP + H+ | cytoplasm | 3.6.1.8, 3.6.1.9 | ECD_02626 | -
ribonucleoside-triphosphate reductase (UTP) (flavodoxin) | UTP + 2 H+ + 2 Flavodoxin reduced => H2O + 2 flavodoxin semi oxidized + dUTP | cytoplasm | - | (ECD_00641 and ECD_03809 and ECD_04106 and ECD_04105) or (ECD_02727 and ECD_03809 and ECD_04106 and ECD_04105) or (ECD_00641 and ECD_04106) or (ECD_02727 and ECD_04106) | -
nicotinate-nucleotide adenylyltransferase | ATP + Nicotinate D-ribonucleotide + H+ <=> Diphosphate + Deamino-NAD+ | cytoplasm | 2.7.7.1, 2.7.7.18 | ECD_00608 | -
5'-nucleotidase (XMP) | Xanthosine 5'-phosphate + H2O => Phosphate + Xanthosine | periplasm | 3.1.3.5 | ECD_00431 or ECD_03927 | -
5'-nucleotidase (IMP) | H2O + IMP => Phosphate + Inosine | periplasm | 3.1.3.5, 3.1.3.99 | ECD_00431 or ECD_03927 | -
5'-nucleotidase (dIMP) (periplasm) | H2O + dIMP => Deoxyinosine + Phosphate | periplasm | - | ECD_00431 or ECD_03927 | -
5'-nucleotidase (dUMP) | dUMP + H2O => Phosphate + Deoxyuridine | periplasm | 3.1.3.5, 3.1.3.89 | ECD_00431 or ECD_03927 | -
5'-nucleotidase (UMP) | UMP + H2O => Phosphate + Uridine | periplasm | 3.1.3.5 | ECD_00431 or ECD_03927 | -
5'-nucleotidase (dCMP) | dCMP + H2O => Deoxycytidine + Phosphate | periplasm | 3.1.3.5, 3.1.3.89 | ECD_00431 or ECD_03927 | -
5'-nucleotidase (CMP) | CMP + H2O => Cytidine + Phosphate | cytoplasm | 3.1.3.5, 3.1.3.91 | ECD_02594 | -
cytidine deaminase | H2O + Cytidine + H+ => Ammonium + Uridine | cytoplasm | 3.5.4.5 | ECD_02072 | -
cytidine kinase (GTP) | Cytidine + GTP => GDP + CMP + H+ | cytoplasm | 2.7.1.213, 2.7.1.48 | ECD_01972 | -
5'-nucleotidase (CMP) | CMP + H2O => Phosphate + Cytidine | periplasm | 3.1.3.5, 3.1.3.91 | ECD_00431 or ECD_03927 | -
5'-nucleotidase (dTMP) | H2O + dTMP => Phosphate + Thymidine | periplasm | 3.1.3.35, 3.1.3.5, 3.1.3.89 | ECD_00431 or ECD_03927 | -
5'-nucleotidase (dAMP) | dAMP + H2O => Phosphate + Deoxyadenosine | periplasm | 3.1.3.5, 3.1.3.89 | ECD_00431 or ECD_03927 | -
5'-nucleotidase (AMP) | H2O + AMP => Phosphate + Adenosine | cytoplasm | 3.1.3.5 | ECD_02594 | -
Adenosine deaminase | H2O + Adenosine + H+ => Inosine + Ammonium | cytoplasm | 3.5.4.4 | ECD_01592 | -
adenosine kinase | ATP + Adenosine => ADP + AMP + H+ | cytoplasm | 2.7.1.20, 2.7.1.74 | ECD_00425 | -
5'-nucleotidase (AMP) | AMP + H2O => Phosphate + Adenosine | periplasm | 3.1.3.5 | ECD_00431 or ECD_03927 | -
5'-nucleotidase (dGMP) | dGMP + H2O => Phosphate + Deoxyguanosine | periplasm | 3.1.3.5, 3.1.3.89 | ECD_00431 or ECD_03927 | -
5'-nucleotidase (GMP) | GMP + H2O => Phosphate + Guanosine | periplasm | 3.1.3.5 | ECD_00431 or ECD_03927 | -
nucleoside-triphosphatase (ATP) | H2O + ATP => Phosphate + ADP + H+ | cytoplasm | 3.6.1.15, 3.6.1.3, 3.6.1.5 | ECD_00616 or ECD_04031 | -
nucleoside-triphosphatase (GTP) | H2O + GTP => GDP + Phosphate + H+ | cytoplasm | 3.6.1.15, 3.6.1.5, 3.6.5.1 | ECD_04031 | -
nucleoside-triphosphatase (GTP) (periplasm) | GTP + H2O => H+ + Phosphate + GDP | periplasm | 3.6.1.15, 3.6.1.5, 3.6.5.1 | ECD_00983 | -
Nucleoside triphosphate pyrophosphorylase (gtp) | H2O + GTP => Diphosphate + GMP + H+ | cytoplasm | 3.6.1.-, 3.6.1.8, 3.6.1.9 | ECD_00100 or ECD_02626 | -
Nucleoside triphosphate pyrophosphorylase (atp) | ATP + H2O => Diphosphate + AMP + H+ | cytoplasm | 3.6.1.8, 3.6.1.9 | ECD_02626 | -
Nucleoside triphosphate tripolyhydrolase | H2O + GTP => Guanosine + Inorganic triphosphate | cytoplasm | - | ECD_00159 | -
ribonucleoside-diphosphate reductase (ADP) | ADP + Reduced thioredoxin => dADP + H2O + Oxidized thioredoxin | cytoplasm | 1.17.4.1 | ((ECD_02160 and ECD_02161) and ECD_02476) or ((ECD_02160 and ECD_02161) and ECD_03659) | -
deoxyadenylate kinase | ATP + dAMP <=> ADP + dADP | cytoplasm | 2.7.4.11, 2.7.4.13, 2.7.4.3 | ECD_00425 | -
nucleoside-diphosphate kinase (ATP:dADP) | ATP + dADP <=> dATP + ADP | cytoplasm | 2.7.4.6 | ECD_00425 or ECD_02410 | -
dATP amine hydrolysis (spontaneous) | dATP + H2O + H+ => dITP + Ammonium | cytoplasm | - | none (spontaneous) | -
nucleoside-triphosphatase (dITP) | dITP + H2O => Phosphate + dIDP + H+ | cytoplasm | - | ECD_04270 | -
Nucleoside triphosphate pyrophosphorylase (ditp) | dITP + H2O => Diphosphate + dIMP + H+ | cytoplasm | 3.6.1.-, 3.6.1.66 | ECD_02784 | -
5'-nucleotidase (dIMP) | H2O + dIMP => Deoxyinosine + Phosphate | cytoplasm | - | ECD_02216 or ECD_02594 | -
Nucleoside triphosphate pyrophosphorylase (datp) | dATP + H2O => Diphosphate + dAMP + H+ | cytoplasm | 3.6.1.19, 3.6.1.9 | ECD_02626 or ECD_01836 | -
5'-nucleotidase (dAMP) | dAMP + H2O => Phosphate + Deoxyadenosine | cytoplasm | 3.1.3.5, 3.1.3.89 | ECD_02216 or ECD_02594 | -
Deoxyadenosine deaminase | H2O + Deoxyadenosine + H+ => Deoxyinosine + Ammonium | cytoplasm | 3.5.4.4 | ECD_01592 | -
ribonucleoside-diphosphate reductase (ADP) (glutaredoxin) | ADP + glutaredoxin (reduced) => dADP + H2O + glutaredoxin (oxidized) | cytoplasm | - | (ECD_01060 and (ECD_02531 and ECD_02532)) or (ECD_03468 and (ECD_02531 and ECD_02532)) or (ECD_01624 and (ECD_02531 and ECD_02532)) or (ECD_00854 and (ECD_02531 and ECD_02532)) | -
ribonucleoside-diphosphate reductase (GDP) | GDP + Reduced thioredoxin => dGDP + Oxidized thioredoxin + H2O | cytoplasm | 1.17.4.1 | ((ECD_02160 and ECD_02161) and ECD_03659) or ((ECD_02160 and ECD_02161) and ECD_02476) | -
deoxyguanylate kinase (dGMP:ATP) | ATP + dGMP <=> dGDP + ADP | cytoplasm | 2.7.4.12, 2.7.4.13, 2.7.4.8 | ECD_03505 | -
nucleoside-diphosphate kinase (ATP:dGDP) | dGDP + ATP <=> dGTP + ADP | cytoplasm | 2.7.4.6 | ECD_00425 or ECD_02410 | -
Nucleoside triphosphate pyrophosphorylase (dgtp) | dGTP + H2O => dGMP + Diphosphate + H+ | cytoplasm | 3.6.1.-, 3.6.1.19, 3.6.1.9 | ECD_00100 or ECD_02626 | -
5'-nucleotidase (dGMP) | H2O + dGMP => Deoxyguanosine + Phosphate | cytoplasm | 3.1.3.5, 3.1.3.89 | ECD_02216 or ECD_02594 | -
Nucleoside triphosphate tripolyhydrolase | dGTP + H2O => Inorganic triphosphate + Deoxyguanosine | cytoplasm | 3.1.5.1 | ECD_00159 | -
ribonucleoside-diphosphate reductase (GDP) (glutaredoxin) | GDP + glutaredoxin (reduced) => dGDP + H2O + glutaredoxin (oxidized) | cytoplasm | - | (ECD_00854 and (ECD_02531 and ECD_02532)) or (ECD_03468 and (ECD_02531 and ECD_02532)) or (ECD_01060 and (ECD_02531 and ECD_02532)) or (ECD_01624 and (ECD_02531 and ECD_02532)) | -
ribonucleoside-diphosphate reductase (UDP) | UDP + Reduced thioredoxin => dUDP + H2O + Oxidized thioredoxin | cytoplasm | 1.17.4.1 | ((ECD_02160 and ECD_02161) and ECD_03659) or ((ECD_02160 and ECD_02161) and ECD_02476) | -
ribonucleoside-diphosphate reductase (UDP) (glutaredoxin) | UDP + glutaredoxin (reduced) => H2O + dUDP + glutaredoxin (oxidized) | cytoplasm | - | (ECD_00854 and (ECD_02531 and ECD_02532)) or (ECD_01060 and (ECD_02531 and ECD_02532)) or (ECD_03468 and (ECD_02531 and ECD_02532)) or (ECD_01624 and (ECD_02531 and ECD_02532)) | -
ribonucleoside-triphosphate reductase (ATP) (flavodoxin) | ATP + 2 H+ + 2 Flavodoxin reduced => H2O + dATP + 2 flavodoxin semi oxidized | cytoplasm | - | (ECD_00641 and ECD_03809 and ECD_04106 and ECD_04105) or (ECD_02727 and ECD_03809 and ECD_04106 and ECD_04105) or (ECD_00641 and ECD_04106) or (ECD_02727 and ECD_04106) | -
ribonucleoside-triphosphate reductase (GTP) (flavodoxin) | GTP + 2 H+ + 2 Flavodoxin reduced => H2O + 2 flavodoxin semi oxidized + dGTP | cytoplasm | - | (ECD_00641 and ECD_03809 and ECD_04106 and ECD_04105) or (ECD_02727 and ECD_03809 and ECD_04106 and ECD_04105) or (ECD_00641 and ECD_04106) or (ECD_02727 and ECD_04106) | -

Genes: ECD_04085, ECD_01012, ECD_01592, ECD_03549, ECD_00425, ECD_03681, ECD_03249, ECD_02906, ECD_00420, ECD_01894, ECD_00053, ECD_04000, ECD_00291, ECD_02072, ECD_01972, ECD_00914, ECD_01971, ECD_03505, ECD_01094, ECD_02076, ECD_02075, ECD_01214, ECD_04258, ECD_04260, ECD_03497, ECD_02177, ECD_00428, ECD_02716, ECD_00233, ECD_00124, ECD_02699, ECD_02700, ECD_02701, ECD_00034, ECD_01011, ECD_01498, ECD_02410, ECD_00608, ECD_02216, ECD_02594, ECD_04249, ECD_00431, ECD_03927, ECD_00616, ECD_04031, ECD_04270, ECD_00983, ECD_00100, ECD_02626, ECD_02784, ECD_01728, ECD_01836, ECD_00159, ECD_01447, ECD_01013, ECD_03718, ECD_01015, ECD_01010, ECD_02160, ECD_02161, ECD_02476, ECD_03659, ECD_01060, ECD_02531, ECD_02532, ECD_03468, ECD_01624, ECD_00854, ECD_00641, ECD_03809, ECD_04106, ECD_04105, ECD_02727, ECD_02675, ECD_00169, ECD_02390, ECD_01014, xapA, ECBD_3448

Subsystem: Nucleotide Salvage Pathway